Reactions with no subsystem in Carnobacterium maltaromaticum (part 3 of 3)
Subsystem of Carnobacterium_maltaromaticum_A40_bc84_testmultiplegenomes (TheMEMOLab/SalmonMicrobialGenomeAtlas_SMGA), a genome-scale metabolic model of Carnobacterium maltaromaticum. It holds 267 reactions and 298 genes.

- 45 UDP-D-glucuronate + 45 UDP-N-acetyl-D-galactosamine ⇌ 45 UDP + 45 UMP + Teichuronic acid GlcA GalNac 45 repeating unit C630H945N45O630P45 in the cytosol. teichuronic acid n45 unlinked GalNAc GlcA repeated, encoded by Carnobacterium_maltaromaticum_A40_bc84__testmultiplegenomes.RAST.CDS.3444 and Carnobacterium_maltaromaticum_A40_bc84__testmultiplegenomes.RAST.CDS.3446.
- NAD+ + DTTP → H+ + NADP+ + DTDP in the cytosol. NAD kinase dTTP (EC 2.7.1.23), encoded by Carnobacterium_maltaromaticum_A40_bc84__testmultiplegenomes.RAST.CDS.2682.
- acbdma14gapuc + 45 CDPglycerol ⇌ 45 H+ + 45 CMP + prl45tca in the cytosol. CDP glycerol polyglycerophosphate glycerophosphotransferase (EC 2.7.8.12), encoded by Carnobacterium_maltaromaticum_A40_bc84__testmultiplegenomes.RAST.CDS.910.
- 45 UDPglucose + prl45tca ⇌ 45 UDP + prl45tcaglc in the cytosol. Polyglycerol phosphate alpha glucosyltransferase (EC 2.4.1.52), encoded by Carnobacterium_maltaromaticum_A40_bc84__testmultiplegenomes.RAST.CDS.18 or Carnobacterium_maltaromaticum_A40_bc84__testmultiplegenomes.RAST.CDS.19.
- ATP + 12dihdglyc ⇌ ADP + pai17 in the cytosol. isoheptadecanoyl Diacylglycerol kinase (EC 2.7.1.107), encoded by Carnobacterium_maltaromaticum_A40_bc84__testmultiplegenomes.RAST.CDS.2025.
- CTP + pai17 → H+ + Diphosphate + cdpdihpdecg in the cytosol. isoheptadecanoyl phosphatidate cytidylyltransferase (EC 2.7.7.41), encoded by Carnobacterium_maltaromaticum_A40_bc84__testmultiplegenomes.RAST.CDS.2195.
- ATP + 12daihdglyc ⇌ ADP + paai17 in the cytosol. anteisoheptadecanoyl Diacylglycerol kinase (EC 2.7.1.107), encoded by Carnobacterium_maltaromaticum_A40_bc84__testmultiplegenomes.RAST.CDS.2025.
- CTP + paai17 → H+ + Diphosphate + cdpdaihpdecg in the cytosol. anteisoheptadecanoyl phosphatidate cytidylyltransferase (EC 2.7.7.41), encoded by Carnobacterium_maltaromaticum_A40_bc84__testmultiplegenomes.RAST.CDS.2195.
- ATP + 12ditdglyc ⇌ ADP + pai14 in the cytosol. isotetradecanoyl Diacylglycerol kinase (EC 2.7.1.107), encoded by Carnobacterium_maltaromaticum_A40_bc84__testmultiplegenomes.RAST.CDS.2025.
- CTP + pai14 → H+ + Diphosphate + cdpditdecg in the cytosol. isotetradecanoyl phosphatidate cytidylyltransferase (EC 2.7.7.41), encoded by Carnobacterium_maltaromaticum_A40_bc84__testmultiplegenomes.RAST.CDS.2195.
- ATP + 12dipdglyc ⇌ ADP + pai15 in the cytosol. isopentadecanoyl Diacylglycerol kinase (EC 2.7.1.107), encoded by Carnobacterium_maltaromaticum_A40_bc84__testmultiplegenomes.RAST.CDS.2025.
- CTP + pai15 → H+ + Diphosphate + cdpdipdecg in the cytosol. isopentadecanoyl phosphatidate cytidylyltransferase (EC 2.7.7.41), encoded by Carnobacterium_maltaromaticum_A40_bc84__testmultiplegenomes.RAST.CDS.2195.
- ATP + 12daipdglyc ⇌ ADP + paai15 in the cytosol. anteisopentadecanoyl Diacylglycerol kinase (EC 2.7.1.107), encoded by Carnobacterium_maltaromaticum_A40_bc84__testmultiplegenomes.RAST.CDS.2025.
- CTP + paai15 → H+ + Diphosphate + cdpdaipdecg in the cytosol. anteisopentadecanoyl phosphatidate cytidylyltransferase (EC 2.7.7.41), encoded by Carnobacterium_maltaromaticum_A40_bc84__testmultiplegenomes.RAST.CDS.2195.
- ATP + 12dixdglyc → ADP + pai16 in the cytosol. isohexadecanoyl Diacylglycerol kinase (EC 2.7.1.107), encoded by Carnobacterium_maltaromaticum_A40_bc84__testmultiplegenomes.RAST.CDS.2025.
- CTP + pai16 → H+ + Diphosphate + cdpdihdecg in the cytosol. isohexadecanoyl phosphatidate cytidylyltransferase (EC 2.7.7.41), encoded by Carnobacterium_maltaromaticum_A40_bc84__testmultiplegenomes.RAST.CDS.2195.
- 24 CDPglycerol + diglcpg160 ⇌ 24 H+ + 24 CMP + palmtca1 in the cytosol. palmitoyl lipoteichoic acid synthesis n24 linked unsubstituted (EC 2.7.8.12), encoded by Carnobacterium_maltaromaticum_A40_bc84__testmultiplegenomes.RAST.CDS.910.
- 24 UDPglucose + palmtca1 ⇌ 24 UDP + palmtcaglc in the cytosol. palmitoyl lipoteichoic acid synthesis n24 linked glucose substituted (EC 2.4.1.52), encoded by Carnobacterium_maltaromaticum_A40_bc84__testmultiplegenomes.RAST.CDS.19 or Carnobacterium_maltaromaticum_A40_bc84__testmultiplegenomes.RAST.CDS.18.
- 24 UDP-N-acetyl-D-glucosamine + palmtca1 ⇌ 24 UDP + palmtcaacgam in the cytosol. palmitoyl lipoteichoic acid synthesis n24 linked N acetylglucosamine substituted (EC 2.7.8.-), encoded by Carnobacterium_maltaromaticum_A40_bc84__testmultiplegenomes.RAST.CDS.3050.
- 24 CDPglycerol + diglcpg140 ⇌ 24 H+ + 24 CMP + myrstca1 in the cytosol. myristoyl lipoteichoic acid synthesis n24 linked unsubstituted (EC 2.7.8.12), encoded by Carnobacterium_maltaromaticum_A40_bc84__testmultiplegenomes.RAST.CDS.910.
- 24 UDPglucose + myrstca1 ⇌ 24 UDP + myrstcaglc in the cytosol. myristoyl lipoteichoic acid synthesis n24 linked glucose substituted (EC 2.4.1.52), encoded by Carnobacterium_maltaromaticum_A40_bc84__testmultiplegenomes.RAST.CDS.18 or Carnobacterium_maltaromaticum_A40_bc84__testmultiplegenomes.RAST.CDS.19.
- 24 UDP-N-acetyl-D-glucosamine + myrstca1 ⇌ 24 UDP + myrstcaacgam in the cytosol. myristoyl lipoteichoic acid synthesis n24 linked N acetylglucosamine substituted (EC 2.7.8.-), encoded by Carnobacterium_maltaromaticum_A40_bc84__testmultiplegenomes.RAST.CDS.3050.
- 24 CDPglycerol + diglcpg180 ⇌ 24 H+ + 24 CMP + sttca1 in the cytosol. stearoyl lipoteichoic acid synthesis n24 linked unsubstituted (EC 2.7.8.12), encoded by Carnobacterium_maltaromaticum_A40_bc84__testmultiplegenomes.RAST.CDS.910.
- 24 UDPglucose + sttca1 ⇌ 24 UDP + sttcaglc in the cytosol. stearoyl lipoteichoic acid synthesis n24 linked glucose substituted (EC 2.4.1.52), encoded by Carnobacterium_maltaromaticum_A40_bc84__testmultiplegenomes.RAST.CDS.19 or Carnobacterium_maltaromaticum_A40_bc84__testmultiplegenomes.RAST.CDS.18.
- 24 UDP-N-acetyl-D-glucosamine + sttca1 ⇌ 24 UDP + sttcaacgam in the cytosol. stearoyl lipoteichoic acid synthesis n24 linked N acetylglucosamine substituted (EC 2.7.8.-), encoded by Carnobacterium_maltaromaticum_A40_bc84__testmultiplegenomes.RAST.CDS.3050.
- 24 CDPglycerol + diglcpgi17 ⇌ 24 H+ + 24 CMP + i17tca1 in the cytosol. isoheptadecanoyl lipoteichoic acid synthesis n24 linked unsubstituted (EC 2.7.8.12), encoded by Carnobacterium_maltaromaticum_A40_bc84__testmultiplegenomes.RAST.CDS.910.
- 24 CDPglycerol + diglcpgai17 ⇌ 24 H+ + 24 CMP + ai17tca1 in the cytosol. anteisoheptadecanoyl lipoteichoic acid synthesis n24 linked unsubstituted (EC 2.7.8.12), encoded by Carnobacterium_maltaromaticum_A40_bc84__testmultiplegenomes.RAST.CDS.910.
- 24 CDPglycerol + diglcpgi14 ⇌ 24 H+ + 24 CMP + i14tca1 in the cytosol. isotetradecanoyl lipoteichoic acid synthesis n24 linked unsubstituted (EC 2.7.8.12), encoded by Carnobacterium_maltaromaticum_A40_bc84__testmultiplegenomes.RAST.CDS.910.
- 24 UDPglucose + i14tca1 ⇌ 24 UDP + i14tcaglc in the cytosol. isotetradecanoyl lipoteichoic acid synthesis n24 linked glucose substituted (EC 2.4.1.52), encoded by Carnobacterium_maltaromaticum_A40_bc84__testmultiplegenomes.RAST.CDS.18 or Carnobacterium_maltaromaticum_A40_bc84__testmultiplegenomes.RAST.CDS.19.
- 24 UDP-N-acetyl-D-glucosamine + i14tca1 ⇌ 24 UDP + i14tcaacgam in the cytosol. isotetradecanoyl lipoteichoic acid synthesis n24 linked N acetylglucosamine substituted (EC 2.7.8.-), encoded by Carnobacterium_maltaromaticum_A40_bc84__testmultiplegenomes.RAST.CDS.3050.
- 24 CDPglycerol + diglcpgi15 ⇌ 24 H+ + 24 CMP + i15tca1 in the cytosol. isopentadecanoyl lipoteichoic acid synthesis n24 linked unsubstituted (EC 2.7.8.12), encoded by Carnobacterium_maltaromaticum_A40_bc84__testmultiplegenomes.RAST.CDS.910.
- 24 UDP-N-acetyl-D-glucosamine + i15tca1 ⇌ 24 UDP + i15tcaacgam in the cytosol. isopentadecanoyl lipoteichoic acid synthesis n24 linked N acetylglucosamine substituted (EC 2.7.8.-), encoded by Carnobacterium_maltaromaticum_A40_bc84__testmultiplegenomes.RAST.CDS.3050.
- 24 CDPglycerol + diglcpgai15 ⇌ 24 H+ + 24 CMP + ai15tca1 in the cytosol. anteisopentadecanoyl lipoteichoic acid synthesis n24 linked unsubstituted (EC 2.7.8.12), encoded by Carnobacterium_maltaromaticum_A40_bc84__testmultiplegenomes.RAST.CDS.910.
- 24 UDP-N-acetyl-D-glucosamine + ai15tca1 ⇌ 24 UDP + ai15tcaacgam in the cytosol. anteisopentadecanoyl lipoteichoic acid synthesis n24 linked N acetylglucosamine substituted (EC 2.7.8.-), encoded by Carnobacterium_maltaromaticum_A40_bc84__testmultiplegenomes.RAST.CDS.3050.
- 24 CDPglycerol + diglcpgi16 ⇌ 24 H+ + 24 CMP + i16tca1 in the cytosol. isohexadecanoyl lipoteichoic acid synthesis n24 linked unsubstituted (EC 2.7.8.12), encoded by Carnobacterium_maltaromaticum_A40_bc84__testmultiplegenomes.RAST.CDS.910.
- 24 UDPglucose + i16tca1 ⇌ 24 UDP + i16tcaglc in the cytosol. isohexadecanoyl lipoteichoic acid synthesis n24 linked glucose substituted (EC 2.4.1.52), encoded by Carnobacterium_maltaromaticum_A40_bc84__testmultiplegenomes.RAST.CDS.18 or Carnobacterium_maltaromaticum_A40_bc84__testmultiplegenomes.RAST.CDS.19.
- 24 UDP-N-acetyl-D-glucosamine + i16tca1 ⇌ 24 UDP + i16tcaacgam in the cytosol. isohexadecanoyl lipoteichoic acid synthesis n24 linked N acetylglucosamine substituted (EC 2.7.8.-), encoded by Carnobacterium_maltaromaticum_A40_bc84__testmultiplegenomes.RAST.CDS.3050.
- S-Adenosyl-L-methionine + thglu → H+ + S-Adenosyl-L-homocysteine + 5mthglu in the cytosol. Methyltransferase (EC 2.1.1.-), encoded by Carnobacterium_maltaromaticum_A40_bc84__testmultiplegenomes.RAST.CDS.1252.
- O2 + 2-Octaprenyl-6-methoxyphenol → H2O + 2-Octaprenyl-6-methoxy-1,4-benzoquinone in the cytosol. 2 octaprenyl 6 methoxyphenol hydroxylase, encoded by unknown gene.
- O2 + 2 2-Octaprenylphenol → 2 2-Octaprenyl-6-hydroxyphenol in the cytosol. 2 octaprenylphenol hydroxylase, encoded by unknown gene.
- H2O + alaasp ⇌ L-Aspartate + L-Alanine in the cytosol. RXN0 6975c (EC 3.4.13.18), encoded by (Carnobacterium_maltaromaticum_A40_bc84__testmultiplegenomes.RAST.CDS.2846 or Carnobacterium_maltaromaticum_A40_bc84__testmultiplegenomes.RAST.CDS.921) or Carnobacterium_maltaromaticum_A40_bc84__testmultiplegenomes.RAST.CDS.2453.
- H2O + H+ + metala ⇌ L-Methionine + L-Alanine in the cytosol. methionyl aminopeptidase, encoded by (Carnobacterium_maltaromaticum_A40_bc84__testmultiplegenomes.RAST.CDS.2846 or Carnobacterium_maltaromaticum_A40_bc84__testmultiplegenomes.RAST.CDS.921) or Carnobacterium_maltaromaticum_A40_bc84__testmultiplegenomes.RAST.CDS.2453.
- H2O + alagln ⇌ L-Glutamine + L-Alanine in the cytosol. RXN0 6976c (EC 3.4.13.18), encoded by (Carnobacterium_maltaromaticum_A40_bc84__testmultiplegenomes.RAST.CDS.2846 or Carnobacterium_maltaromaticum_A40_bc84__testmultiplegenomes.RAST.CDS.921) or Carnobacterium_maltaromaticum_A40_bc84__testmultiplegenomes.RAST.CDS.2453.
- H2O + alaglu ⇌ L-Glutamate + L-Alanine in the cytosol. methionyl aminopeptidase, encoded by (Carnobacterium_maltaromaticum_A40_bc84__testmultiplegenomes.RAST.CDS.921 or Carnobacterium_maltaromaticum_A40_bc84__testmultiplegenomes.RAST.CDS.2846) or Carnobacterium_maltaromaticum_A40_bc84__testmultiplegenomes.RAST.CDS.2453.
- H2O + L-alanylglycine ⇌ L-Alanine + Glycine in the cytosol. RXN0 6977c (EC 3.4.13.18), encoded by (Carnobacterium_maltaromaticum_A40_bc84__testmultiplegenomes.RAST.CDS.921 or Carnobacterium_maltaromaticum_A40_bc84__testmultiplegenomes.RAST.CDS.2846) or Carnobacterium_maltaromaticum_A40_bc84__testmultiplegenomes.RAST.CDS.2453.
- H2O + L alaninylhistidine ⇌ L-Alanine + L-Histidine in the cytosol. RXN0 6978c (EC 3.4.13.18), encoded by (Carnobacterium_maltaromaticum_A40_bc84__testmultiplegenomes.RAST.CDS.2846 or Carnobacterium_maltaromaticum_A40_bc84__testmultiplegenomes.RAST.CDS.921) or Carnobacterium_maltaromaticum_A40_bc84__testmultiplegenomes.RAST.CDS.2453.
- H2O + L alaninylthreonine ⇌ L-Alanine + L-Threonine in the cytosol. methionyl aminopeptidase, encoded by (Carnobacterium_maltaromaticum_A40_bc84__testmultiplegenomes.RAST.CDS.2846 or Carnobacterium_maltaromaticum_A40_bc84__testmultiplegenomes.RAST.CDS.921) or Carnobacterium_maltaromaticum_A40_bc84__testmultiplegenomes.RAST.CDS.2453.
- H2O + L glycinylglutamate ⇌ L-Glutamate + Glycine in the cytosol. methionyl aminopeptidase, encoded by (Carnobacterium_maltaromaticum_A40_bc84__testmultiplegenomes.RAST.CDS.2846 or Carnobacterium_maltaromaticum_A40_bc84__testmultiplegenomes.RAST.CDS.921) or Carnobacterium_maltaromaticum_A40_bc84__testmultiplegenomes.RAST.CDS.2453.
- ATP + L-Glutamate + 10-Formyltetrahydrofolate → ADP + Phosphate + H+ + 10-Formyltetrahydrofolyl L-glutamate in the cytosol. 10 Formyltetrahydrofolate L glutamate ligase ADP forming (EC 6.3.2.12, 6.3.2.17), encoded by (Carnobacterium_maltaromaticum_A40_bc84__testmultiplegenomes.RAST.CDS.1471 or Carnobacterium_maltaromaticum_A40_bc84__testmultiplegenomes.RAST.CDS.1472) and (Carnobacterium_maltaromaticum_A40_bc84__testmultiplegenomes.RAST.CDS.1471 or Carnobacterium_maltaromaticum_A40_bc84__testmultiplegenomes.RAST.CDS.1472).
- H2O + L Glycinylmethionine ⇌ L-Methionine + Glycine in the cytosol. RXN0 6974c (EC 3.4.13.18), encoded by (Carnobacterium_maltaromaticum_A40_bc84__testmultiplegenomes.RAST.CDS.921 or Carnobacterium_maltaromaticum_A40_bc84__testmultiplegenomes.RAST.CDS.2846) or Carnobacterium_maltaromaticum_A40_bc84__testmultiplegenomes.RAST.CDS.2453.
- H2O + glyasp ⇌ L-Aspartate + Glycine in the cytosol. RXN0 6987c (EC 3.4.13.18), encoded by (Carnobacterium_maltaromaticum_A40_bc84__testmultiplegenomes.RAST.CDS.921 or Carnobacterium_maltaromaticum_A40_bc84__testmultiplegenomes.RAST.CDS.2846) or Carnobacterium_maltaromaticum_A40_bc84__testmultiplegenomes.RAST.CDS.2453.
- H2O + glyasn ⇌ Glycine + L-Asparagine in the cytosol. methionyl aminopeptidase, encoded by (Carnobacterium_maltaromaticum_A40_bc84__testmultiplegenomes.RAST.CDS.921 or Carnobacterium_maltaromaticum_A40_bc84__testmultiplegenomes.RAST.CDS.2846) or Carnobacterium_maltaromaticum_A40_bc84__testmultiplegenomes.RAST.CDS.2453.
- H2O + L glycinylglutamine ⇌ L-Glutamine + Glycine in the cytosol. RXN0 6983c (EC 3.4.13.18), encoded by (Carnobacterium_maltaromaticum_A40_bc84__testmultiplegenomes.RAST.CDS.921 or Carnobacterium_maltaromaticum_A40_bc84__testmultiplegenomes.RAST.CDS.2846) or Carnobacterium_maltaromaticum_A40_bc84__testmultiplegenomes.RAST.CDS.2453.
- H2O + glycys ⇌ Glycine + L-Cysteine in the cytosol. Gly Cys aminopeptidase (EC 3.4.11.2), encoded by (Carnobacterium_maltaromaticum_A40_bc84__testmultiplegenomes.RAST.CDS.2846 or Carnobacterium_maltaromaticum_A40_bc84__testmultiplegenomes.RAST.CDS.921) or Carnobacterium_maltaromaticum_A40_bc84__testmultiplegenomes.RAST.CDS.2453.
- H2O + Glycylleucine ⇌ Glycine + L-Leucine in the cytosol. Gly Leu aminopeptidase (EC 3.4.11.2), encoded by (Carnobacterium_maltaromaticum_A40_bc84__testmultiplegenomes.RAST.CDS.2846 or Carnobacterium_maltaromaticum_A40_bc84__testmultiplegenomes.RAST.CDS.921) or Carnobacterium_maltaromaticum_A40_bc84__testmultiplegenomes.RAST.CDS.2453.
- H2O + Glycylphenylalanine ⇌ Glycine + L-Phenylalanine in the cytosol. Gly Phe aminopeptidase (EC 3.4.11.2), encoded by (Carnobacterium_maltaromaticum_A40_bc84__testmultiplegenomes.RAST.CDS.921 or Carnobacterium_maltaromaticum_A40_bc84__testmultiplegenomes.RAST.CDS.2846) or Carnobacterium_maltaromaticum_A40_bc84__testmultiplegenomes.RAST.CDS.2453.
- H2O + glytyr ⇌ Glycine + L-Tyrosine in the cytosol. Gly Try aminopeptidase (EC 3.4.11.2), encoded by (Carnobacterium_maltaromaticum_A40_bc84__testmultiplegenomes.RAST.CDS.2846 or Carnobacterium_maltaromaticum_A40_bc84__testmultiplegenomes.RAST.CDS.921) or Carnobacterium_maltaromaticum_A40_bc84__testmultiplegenomes.RAST.CDS.2453.
- H2O + L-Methionine + Oxidized thioredoxin ⇌ Reduced thioredoxin + L-methionine-R-sulfoxide in the cytosol. L methionine thioredoxin disulfide S oxidoreductase L methionine R S oxide forming (EC 1.8.4.14), encoded by Carnobacterium_maltaromaticum_A40_bc84__testmultiplegenomes.RAST.CDS.1457.
- O-Acetyl-L-serine + Reduced thioredoxin + Thiosulfate → H+ + Acetate + L-Cysteine + Oxidized thioredoxin + Sulfite in the cytosol. O3 acetyl L serine thiosulfate 2 amino 2 carboxyethyltransferase reducing L cysteine forming (EC 2.5.1.47, 2.5.1.49), encoded by Carnobacterium_maltaromaticum_A40_bc84__testmultiplegenomes.RAST.CDS.572 or Carnobacterium_maltaromaticum_A40_bc84__testmultiplegenomes.RAST.CDS.571.
- H2O + Oxidized thioredoxin + peptmet_L ⇌ Reduced thioredoxin + peptmetox_L in the cytosol. peptide methionine thioredoxin disulfide S oxidoreductase (EC 1.8.4.12), encoded by Carnobacterium_maltaromaticum_A40_bc84__testmultiplegenomes.RAST.CDS.2385.
- H2O + Glycylproline → Glycine + L-Proline in the cytosol. methionyl aminopeptidase, encoded by (Carnobacterium_maltaromaticum_A40_bc84__testmultiplegenomes.RAST.CDS.2846 or Carnobacterium_maltaromaticum_A40_bc84__testmultiplegenomes.RAST.CDS.921) or Carnobacterium_maltaromaticum_A40_bc84__testmultiplegenomes.RAST.CDS.2453.
- H2O + L alaninylleucine → L-Alanine + L-Leucine in the cytosol. RXN0 6979c (EC 3.4.13.18), encoded by (Carnobacterium_maltaromaticum_A40_bc84__testmultiplegenomes.RAST.CDS.2846 or Carnobacterium_maltaromaticum_A40_bc84__testmultiplegenomes.RAST.CDS.921) or Carnobacterium_maltaromaticum_A40_bc84__testmultiplegenomes.RAST.CDS.2453.
- → proteinsynth in the cytosol. Protein biosynthesis, encoded by ((Carnobacterium_maltaromaticum_A40_bc84__testmultiplegenomes.RAST.CDS.3977 or Carnobacterium_maltaromaticum_A40_bc84__testmultiplegenomes.RAST.CDS.705 or Carnobacterium_maltaromaticum_A40_bc84__testmultiplegenomes.RAST.CDS.2345) and Carnobacterium_maltaromaticum_A40_bc84__testmultiplegenomes.RAST.CDS.1683 and Carnobacterium_maltaromaticum_A40_bc84__testmultiplegenomes.RAST.CDS.2056 and Carnobacterium_maltaromaticum_A40_bc84__testmultiplegenomes.RAST.CDS.3902 and Carnobacterium_maltaromaticum_A40_bc84__testmultiplegenomes.RAST.CDS.3998 and Carnobacterium_maltaromaticum_A40_bc84__testmultiplegenomes.RAST.CDS.1712 and Carnobacterium_maltaromaticum_A40_bc84__testmultiplegenomes.RAST.CDS.3183 and (Carnobacterium_maltaromaticum_A40_bc84__testmultiplegenomes.RAST.CDS.3933 or Carnobacterium_maltaromaticum_A40_bc84__testmultiplegenomes.RAST.CDS.2039) and (Carnobacterium_maltaromaticum_A40_bc84__testmultiplegenomes.RAST.CDS.3695 or Carnobacterium_maltaromaticum_A40_bc84__testmultiplegenomes.RAST.CDS.3694) and Carnobacterium_maltaromaticum_A40_bc84__testmultiplegenomes.RAST.CDS.1361 and Carnobacterium_maltaromaticum_A40_bc84__testmultiplegenomes.RAST.CDS.257 and (Carnobacterium_maltaromaticum_A40_bc84__testmultiplegenomes.RAST.CDS.1383 or Carnobacterium_maltaromaticum_A40_bc84__testmultiplegenomes.RAST.CDS.1382) and Carnobacterium_maltaromaticum_A40_bc84__testmultiplegenomes.RAST.CDS.3911 and Carnobacterium_maltaromaticum_A40_bc84__testmultiplegenomes.RAST.CDS.10 and Carnobacterium_maltaromaticum_A40_bc84__testmultiplegenomes.RAST.CDS.3916 and Carnobacterium_maltaromaticum_A40_bc84__testmultiplegenomes.RAST.CDS.1456 and Carnobacterium_maltaromaticum_A40_bc84__testmultiplegenomes.RAST.CDS.3917 and Carnobacterium_maltaromaticum_A40_bc84__testmultiplegenomes.RAST.CDS.2878 and Carnobacterium_maltaromaticum_A40_bc84__testmultiplegenomes.RAST.CDS.8 and Carnobacterium_maltaromaticum_A40_bc84__testmultiplegenomes.RAST.CDS.3920 and Carnobacterium_maltaromaticum_A40_bc84__testmultiplegenomes.RAST.CDS.2876 and Carnobacterium_maltaromaticum_A40_bc84__testmultiplegenomes.RAST.CDS.3897 and Carnobacterium_maltaromaticum_A40_bc84__testmultiplegenomes.RAST.CDS.3886 and Carnobacterium_maltaromaticum_A40_bc84__testmultiplegenomes.RAST.CDS.1603 and Carnobacterium_maltaromaticum_A40_bc84__testmultiplegenomes.RAST.CDS.3919 and (Carnobacterium_maltaromaticum_A40_bc84__testmultiplegenomes.RAST.CDS.706 or Carnobacterium_maltaromaticum_A40_bc84__testmultiplegenomes.RAST.CDS.3913) and Carnobacterium_maltaromaticum_A40_bc84__testmultiplegenomes.RAST.CDS.1619 and Carnobacterium_maltaromaticum_A40_bc84__testmultiplegenomes.RAST.CDS.3914 and Carnobacterium_maltaromaticum_A40_bc84__testmultiplegenomes.RAST.CDS.3922 and Carnobacterium_maltaromaticum_A40_bc84__testmultiplegenomes.RAST.CDS.3928 and Carnobacterium_maltaromaticum_A40_bc84__testmultiplegenomes.RAST.CDS.1321 and Carnobacterium_maltaromaticum_A40_bc84__testmultiplegenomes.RAST.CDS.2527 and Carnobacterium_maltaromaticum_A40_bc84__testmultiplegenomes.RAST.CDS.4200 and Carnobacterium_maltaromaticum_A40_bc84__testmultiplegenomes.RAST.CDS.1322 and Carnobacterium_maltaromaticum_A40_bc84__testmultiplegenomes.RAST.CDS.3927 and Carnobacterium_maltaromaticum_A40_bc84__testmultiplegenomes.RAST.CDS.1691 and Carnobacterium_maltaromaticum_A40_bc84__testmultiplegenomes.RAST.CDS.3921 and Carnobacterium_maltaromaticum_A40_bc84__testmultiplegenomes.RAST.CDS.2203 and (Carnobacterium_maltaromaticum_A40_bc84__testmultiplegenomes.RAST.CDS.1318 or Carnobacterium_maltaromaticum_A40_bc84__testmultiplegenomes.RAST.CDS.1317 or Carnobacterium_maltaromaticum_A40_bc84__testmultiplegenomes.RAST.CDS.835) and Carnobacterium_maltaromaticum_A40_bc84__testmultiplegenomes.RAST.CDS.3907 and Carnobacterium_maltaromaticum_A40_bc84__testmultiplegenomes.RAST.CDS.2057 and Carnobacterium_maltaromaticum_A40_bc84__testmultiplegenomes.RAST.CDS.1716 and Carnobacterium_maltaromaticum_A40_bc84__testmultiplegenomes.RAST.CDS.3915 and Carnobacterium_maltaromaticum_A40_bc84__testmultiplegenomes.RAST.CDS.1522 and (Carnobacterium_maltaromaticum_A40_bc84__testmultiplegenomes.RAST.CDS.2040 or Carnobacterium_maltaromaticum_A40_bc84__testmultiplegenomes.RAST.CDS.3934) and (Carnobacterium_maltaromaticum_A40_bc84__testmultiplegenomes.RAST.CDS.575 or Carnobacterium_maltaromaticum_A40_bc84__testmultiplegenomes.RAST.CDS.576) and Carnobacterium_maltaromaticum_A40_bc84__testmultiplegenomes.RAST.CDS.3900 and (Carnobacterium_maltaromaticum_A40_bc84__testmultiplegenomes.RAST.CDS.1468 or Carnobacterium_maltaromaticum_A40_bc84__testmultiplegenomes.RAST.CDS.1469 or Carnobacterium_maltaromaticum_A40_bc84__testmultiplegenomes.RAST.CDS.1470) and Carnobacterium_maltaromaticum_A40_bc84__testmultiplegenomes.RAST.CDS.3901 and Carnobacterium_maltaromaticum_A40_bc84__testmultiplegenomes.RAST.CDS.2014 and (Carnobacterium_maltaromaticum_A40_bc84__testmultiplegenomes.RAST.CDS.2015 or Carnobacterium_maltaromaticum_A40_bc84__testmultiplegenomes.RAST.CDS.2016) and Carnobacterium_maltaromaticum_A40_bc84__testmultiplegenomes.RAST.CDS.3918 and Carnobacterium_maltaromaticum_A40_bc84__testmultiplegenomes.RAST.CDS.1235 and Carnobacterium_maltaromaticum_A40_bc84__testmultiplegenomes.RAST.CDS.3971 and Carnobacterium_maltaromaticum_A40_bc84__testmultiplegenomes.RAST.CDS.3912 and Carnobacterium_maltaromaticum_A40_bc84__testmultiplegenomes.RAST.CDS.3996 and Carnobacterium_maltaromaticum_A40_bc84__testmultiplegenomes.RAST.CDS.3885 and Carnobacterium_maltaromaticum_A40_bc84__testmultiplegenomes.RAST.CDS.2877 and Carnobacterium_maltaromaticum_A40_bc84__testmultiplegenomes.RAST.CDS.2032 and Carnobacterium_maltaromaticum_A40_bc84__testmultiplegenomes.RAST.CDS.3908 and Carnobacterium_maltaromaticum_A40_bc84__testmultiplegenomes.RAST.CDS.1485 and (Carnobacterium_maltaromaticum_A40_bc84__testmultiplegenomes.RAST.CDS.1274 or Carnobacterium_maltaromaticum_A40_bc84__testmultiplegenomes.RAST.CDS.1275) and (Carnobacterium_maltaromaticum_A40_bc84__testmultiplegenomes.RAST.CDS.3969 or Carnobacterium_maltaromaticum_A40_bc84__testmultiplegenomes.RAST.CDS.3970) and Carnobacterium_maltaromaticum_A40_bc84__testmultiplegenomes.RAST.CDS.3925 and (Carnobacterium_maltaromaticum_A40_bc84__testmultiplegenomes.RAST.CDS.3909 or Carnobacterium_maltaromaticum_A40_bc84__testmultiplegenomes.RAST.CDS.3910) and (Carnobacterium_maltaromaticum_A40_bc84__testmultiplegenomes.RAST.CDS.1798 or Carnobacterium_maltaromaticum_A40_bc84__testmultiplegenomes.RAST.CDS.1797) and Carnobacterium_maltaromaticum_A40_bc84__testmultiplegenomes.RAST.CDS.2625 and Carnobacterium_maltaromaticum_A40_bc84__testmultiplegenomes.RAST.CDS.2528 and Carnobacterium_maltaromaticum_A40_bc84__testmultiplegenomes.RAST.CDS.438 and Carnobacterium_maltaromaticum_A40_bc84__testmultiplegenomes.RAST.CDS.3926 and (Carnobacterium_maltaromaticum_A40_bc84__testmultiplegenomes.RAST.CDS.13 or Carnobacterium_maltaromaticum_A40_bc84__testmultiplegenomes.RAST.CDS.14) and Carnobacterium_maltaromaticum_A40_bc84__testmultiplegenomes.RAST.CDS.1487 and (Carnobacterium_maltaromaticum_A40_bc84__testmultiplegenomes.RAST.CDS.3924 or Carnobacterium_maltaromaticum_A40_bc84__testmultiplegenomes.RAST.CDS.3923)) or Carnobacterium_maltaromaticum_A40_bc84__testmultiplegenomes.RAST.CDS.565 or Carnobacterium_maltaromaticum_A40_bc84__testmultiplegenomes.RAST.CDS.1549 or Carnobacterium_maltaromaticum_A40_bc84__testmultiplegenomes.RAST.CDS.3972 or (Carnobacterium_maltaromaticum_A40_bc84__testmultiplegenomes.RAST.CDS.3968 or Carnobacterium_maltaromaticum_A40_bc84__testmultiplegenomes.RAST.CDS.3967).
- → dnarep in the cytosol. DNA replication, encoded by Carnobacterium_maltaromaticum_A40_bc84__testmultiplegenomes.RAST.CDS.2190 or ((Carnobacterium_maltaromaticum_A40_bc84__testmultiplegenomes.RAST.CDS.1705 or Carnobacterium_maltaromaticum_A40_bc84__testmultiplegenomes.RAST.CDS.1707 or Carnobacterium_maltaromaticum_A40_bc84__testmultiplegenomes.RAST.CDS.1706) and Carnobacterium_maltaromaticum_A40_bc84__testmultiplegenomes.RAST.CDS.1 and (Carnobacterium_maltaromaticum_A40_bc84__testmultiplegenomes.RAST.CDS.1740 or Carnobacterium_maltaromaticum_A40_bc84__testmultiplegenomes.RAST.CDS.1741) and Carnobacterium_maltaromaticum_A40_bc84__testmultiplegenomes.RAST.CDS.1756 and Carnobacterium_maltaromaticum_A40_bc84__testmultiplegenomes.RAST.CDS.1845 and Carnobacterium_maltaromaticum_A40_bc84__testmultiplegenomes.RAST.CDS.1602 and (Carnobacterium_maltaromaticum_A40_bc84__testmultiplegenomes.RAST.CDS.2967 or Carnobacterium_maltaromaticum_A40_bc84__testmultiplegenomes.RAST.CDS.9 or Carnobacterium_maltaromaticum_A40_bc84__testmultiplegenomes.RAST.CDS.952) and Carnobacterium_maltaromaticum_A40_bc84__testmultiplegenomes.RAST.CDS.7 and Carnobacterium_maltaromaticum_A40_bc84__testmultiplegenomes.RAST.CDS.1770 and Carnobacterium_maltaromaticum_A40_bc84__testmultiplegenomes.RAST.CDS.1755 and Carnobacterium_maltaromaticum_A40_bc84__testmultiplegenomes.RAST.CDS.3810 and (Carnobacterium_maltaromaticum_A40_bc84__testmultiplegenomes.RAST.CDS.1679 or Carnobacterium_maltaromaticum_A40_bc84__testmultiplegenomes.RAST.CDS.1681 or Carnobacterium_maltaromaticum_A40_bc84__testmultiplegenomes.RAST.CDS.1680) and Carnobacterium_maltaromaticum_A40_bc84__testmultiplegenomes.RAST.CDS.1316 and (Carnobacterium_maltaromaticum_A40_bc84__testmultiplegenomes.RAST.CDS.3827 or Carnobacterium_maltaromaticum_A40_bc84__testmultiplegenomes.RAST.CDS.3826 or Carnobacterium_maltaromaticum_A40_bc84__testmultiplegenomes.RAST.CDS.3825) and Carnobacterium_maltaromaticum_A40_bc84__testmultiplegenomes.RAST.CDS.2 and (Carnobacterium_maltaromaticum_A40_bc84__testmultiplegenomes.RAST.CDS.6 or Carnobacterium_maltaromaticum_A40_bc84__testmultiplegenomes.RAST.CDS.5)) or (Carnobacterium_maltaromaticum_A40_bc84__testmultiplegenomes.RAST.CDS.2010 or Carnobacterium_maltaromaticum_A40_bc84__testmultiplegenomes.RAST.CDS.2011 or Carnobacterium_maltaromaticum_A40_bc84__testmultiplegenomes.RAST.CDS.2009).
- → rnatrans in the cytosol. RNA transcription, encoded by Carnobacterium_maltaromaticum_A40_bc84__testmultiplegenomes.RAST.CDS.92 and (Carnobacterium_maltaromaticum_A40_bc84__testmultiplegenomes.RAST.CDS.3940 or Carnobacterium_maltaromaticum_A40_bc84__testmultiplegenomes.RAST.CDS.3937 or Carnobacterium_maltaromaticum_A40_bc84__testmultiplegenomes.RAST.CDS.3939 or Carnobacterium_maltaromaticum_A40_bc84__testmultiplegenomes.RAST.CDS.3938 or Carnobacterium_maltaromaticum_A40_bc84__testmultiplegenomes.RAST.CDS.3936) and (Carnobacterium_maltaromaticum_A40_bc84__testmultiplegenomes.RAST.CDS.2186 or Carnobacterium_maltaromaticum_A40_bc84__testmultiplegenomes.RAST.CDS.2187) and Carnobacterium_maltaromaticum_A40_bc84__testmultiplegenomes.RAST.CDS.4199 and (Carnobacterium_maltaromaticum_A40_bc84__testmultiplegenomes.RAST.CDS.94 or Carnobacterium_maltaromaticum_A40_bc84__testmultiplegenomes.RAST.CDS.93) and (Carnobacterium_maltaromaticum_A40_bc84__testmultiplegenomes.RAST.CDS.2007 or Carnobacterium_maltaromaticum_A40_bc84__testmultiplegenomes.RAST.CDS.2008 or Carnobacterium_maltaromaticum_A40_bc84__testmultiplegenomes.RAST.CDS.2293 or Carnobacterium_maltaromaticum_A40_bc84__testmultiplegenomes.RAST.CDS.2292) and (Carnobacterium_maltaromaticum_A40_bc84__testmultiplegenomes.RAST.CDS.3898 or Carnobacterium_maltaromaticum_A40_bc84__testmultiplegenomes.RAST.CDS.3899) and Carnobacterium_maltaromaticum_A40_bc84__testmultiplegenomes.RAST.CDS.1704 and (Carnobacterium_maltaromaticum_A40_bc84__testmultiplegenomes.RAST.CDS.3937 or Carnobacterium_maltaromaticum_A40_bc84__testmultiplegenomes.RAST.CDS.3940 or Carnobacterium_maltaromaticum_A40_bc84__testmultiplegenomes.RAST.CDS.3936 or Carnobacterium_maltaromaticum_A40_bc84__testmultiplegenomes.RAST.CDS.3939 or Carnobacterium_maltaromaticum_A40_bc84__testmultiplegenomes.RAST.CDS.3938).
- Ammonium + Glyoxylate → H2O + imogly in the cytosol. RXN 13329c, encoded by unknown gene.
- 2 ATP + Reduced-Flavoproteins + 2 Cbi(II) ⇌ 3 H+ + 2 Inorganic triphosphate + 2 Adenosyl cobinamide + Oxidized-Flavoproteins in the cytosol. R_rxn42230 (EC 2.5.1.17), encoded by (Carnobacterium_maltaromaticum_A40_bc84__testmultiplegenomes.RAST.CDS.533 or Carnobacterium_maltaromaticum_A40_bc84__testmultiplegenomes.RAST.CDS.513) or (Carnobacterium_maltaromaticum_A40_bc84__testmultiplegenomes.RAST.CDS.513 or Carnobacterium_maltaromaticum_A40_bc84__testmultiplegenomes.RAST.CDS.533).
- AMP + Inorganic triphosphate ⇌ ADP + Diphosphate in the cytosol. adenylate kinase Inorganic triphosphate, encoded by Carnobacterium_maltaromaticum_A40_bc84__testmultiplegenomes.RAST.CDS.3904 or Carnobacterium_maltaromaticum_A40_bc84__testmultiplegenomes.RAST.CDS.3905.
- ATP + Bicarbonate + Holocarboxylase (biotin covalent bound to Lys residue of apoC) → ADP + Phosphate + H+ + Apocarboxylase (Lys residue) in the cytosol. biotin carboxyl carrier protein carbon dioxide ligase ADP forming (EC 6.3.4.14), encoded by Carnobacterium_maltaromaticum_A40_bc84__testmultiplegenomes.RAST.CDS.2304 and Carnobacterium_maltaromaticum_A40_bc84__testmultiplegenomes.RAST.CDS.2306.
- Acetyl-CoA + Apocarboxylase (Lys residue) → Malonyl CoA + Holocarboxylase (biotin covalent bound to Lys residue of apoC) in the cytosol. Acetyl CoA carbon dioxide ligase ADP forming (EC 6.4.1.2), encoded by Carnobacterium_maltaromaticum_A40_bc84__testmultiplegenomes.RAST.CDS.2302 and Carnobacterium_maltaromaticum_A40_bc84__testmultiplegenomes.RAST.CDS.2303.